AGORA2 Bacillus cereus AH676: Glyoxylate and dicarboxylate metabolism
Organism: Bacillus cereus AH676
13 reactions and 26 genes.

- 2-Hydroxy-3-oxoadipate + CO2 ⇌ 2-Oxoglutarate + glyoxylate + H+ in the cytosol. 2-Hydroxy-3-oxoadipate glyoxylate-lyase (carboxylating), encoded by BCERE0027_RS22955 or WP_001059196.1.
- Oxidized ferredoxin + 2 L-glutamate ⇌ 2-Oxoglutarate + Reduced ferredoxin + L-glutamine in the cytosol. glu-L[c]:ferredoxin oxidoreductase (transaminating) (EC 1.4.7.1), encoded by 526991.3.1124_5.peg. MetaNetX MNXR35431.
- glyoxylate + H2O + NAD+ → 2 H+ + NADH + oxalate(2-) in the cytosol. Glyoxylate Oxidase, encoded by BCERE0027_RS06210 or WP_000716483.1 or BCERE0027_RS16340 or WP_000920973.1 or WP_000028371.1. MetaNetX MNXR100304.
- CoA + glyoxylate + NADP+ ⇌ NADPH + oxalyl-CoA in the cytosol. Glyoxylate:NADP+ oxidoreductase (CoA-oxalylating), encoded by WP_000840663.1.
- CoA + H+ + L-malate ⇌ Acetyl-CoA + glyoxylate + H2O in the cytosol. Glyoxylate synthase, reversible (EC 2.3.3.9), encoded by 526991.3.4311_44.peg. MetaNetX MNXR3388.
- glyoxylate + H+ + NADH → glycolate + NAD+ in the cytosol. Glycolate dehydrogenase (NAD) (EC 1.1.1.26), encoded by ((BCERE0027_RS06875 or BCERE0027_RS23225) and (BCERE0027_RS06875 or BCERE0027_RS23225)) or (BCERE0027_RS23225 or BCERE0027_RS06875) or WP_001062858.1. MetaNetX MNXR2759.
- glycolate + O2 → glyoxylate + Hydrogen peroxide in the cytosol. Glycolate oxidase (EC 1.1.3.15), encoded by WP_000209619.1 or (unknown gene and BCERE0027_RS06265). Rhea 25314; KEGG R00475; MetaNetX MNXR100338.
- glyoxylate + H+ + NADPH → glycolate + NADP+ in the cytosol. Glycolate Dehydrogenase (NADP) (EC 1.1.1.79), encoded by (BCERE0027_RS23225 or BCERE0027_RS06875) and (BCERE0027_RS06875 or BCERE0027_RS23225). Rhea 10995; KEGG R00465; MetaNetX MNXR100332.
- (R)-3-hydroxybutanoyl-CoA(4-) + NADP+ ⇌ Acetoacetyl-CoA + H+ + NADPH in the cytosol. (R)-3-Hydroxybutanoyl-CoA:NADP+ oxidoreductase, encoded by (BCERE0027_RS06365 or WP_000250414.1) or (BCERE0027_RS06365 or WP_000250414.1). MetaNetX MNXR11014.
- Formate + NAD+ → CO2 + NADH in the cytosol. Formate Dehydrogenase (EC 1.2.1.2), encoded by (BCERE0027_RS02865 or BCERE0027_RS16245) or (BCERE0027_RS16260 or BCERE0027_RS02860). Rhea 15988; KEGG R00519; MetaNetX MNXR99475.
- 2-phosphonatoglycolate(3-) + H2O → glycolate + phosphate in the cytosol. Phosphoglycolate Phosphatase (EC 3.1.3.18), encoded by WP_000278474.1 or BCERE0027_RS13840 or WP_001024236.1 or BCERE0027_RS10280. MetaNetX MNXR4193.
- 2-Hydroxy-3-oxopropanoate + H+ + NADH → D-glycerate + NAD+ in the cytosol. tartronate semialdehyde reductase irreversible, encoded by BCERE0027_RS19155 or BCERE0027_RS19155.
- 2-Hydroxy-3-oxopropanoate + H+ + NADPH ⇌ D-glycerate + NADP+ in the cytosol. tartronate semialdehyde reductase, NADP (EC 1.1.1.60), encoded by BCERE0027_RS19155 or BCERE0027_RS19155. MetaNetX MNXR6034.